Pathway: Terpenoid backbone biosynthesis - Aquimarina sp. TRL1
KEGG pathway aqr00900
Organism: Aquimarina sp. TRL1 (Prokaryotes > Bacteria > Bacteroidota > Aquimarina)
Genes are placed on KEGG's reference pathway by orthology. The organism may not use every step.
Only part of this genome's gene assignments is listed here.
Class: Metabolism > Metabolism of terpenoids and polyketides

Terpenoids, also known as isoprenoids, are a large class of natural products consisting of isoprene (C5) units. There are two biosynthetic pathways, the mevalonate pathway and the non-mevalonate pathway or the MEP/DOXP pathway, for the terpenoid building blocks: isopentenyl diphosphate (IPP) and dimethylallyl diphosphate (DMAPP). The action of prenyltransferases then generates higher-order building blocks: geranyl diphosphate (GPP), farsenyl diphosphate (FPP), and geranylgeranyl diphosphate (GGPP), which are the precursors of monoterpenoids (C10), sesquiterpenoids (C15), and diterpenoids (C20), respectively. Condensation of these building blocks gives rise to the precursors of sterols (C30) and carotenoids (C40). The MEP/DOXP pathway is absent in higher animals and fungi, but in green plants the MEP/DOXP and mevalonate pathways co-exist in separate cellular compartments. The MEP/DOXP pathway, operating in the plastids, is responsible for the formation of essential oil monoterpenes and linalyl acetate, some sesquiterpenes, diterpenes, and carotenoids and phytol. The mevalonate pathway, operating in the cytosol, gives rise to triterpenes, sterols, and most sesquiterpenes.

Reactions:
* Isopentenyl diphosphate <=> Dimethylallyl diphosphate (R01123, EC 5.3.3.2). Catalysed by isopentenyl-diphosphate Delta-isomerase: idi (HN014_12300).
